Taurine and hypotaurine metabolism in an organism or community that the file does not name
Subsystem of iGEL601 (margu2/iGEL604-GEM), a genome-scale metabolic model of an organism or community that the file does not name. It holds 4 reactions and 5 genes.
The model file names no subsystems; reactions are grouped by the subsystem or pathway that their identifiers have in BiGG, VMH, KEGG or MetaCyc, so a group may be only a fragment of its pathway.

- Orthophosphate + Acetyl-CoA ⇌ CoA + Acetyl phosphate. acetyl-CoA:phosphate acetyltransferase, encoded by IB49_09645 or IB49_15075.
- ATP + Acetate ⇌ ADP + Acetyl phosphate. ATP:acetate phosphotransferase, encoded by IB49_05785.
- Orthophosphate + H+ + Sulfoacetaldehyde ⇌ Sulfite + Acetyl phosphate. acetyl-phosphate:sulfite S-acetyltransferase (acyl-phosphate hydrolysing, 2-oxoethyl-forming), encoded by IB49_12360.
- 2-Oxoglutarate + Taurine ⇌ L-Glutamate + Sulfoacetaldehyde. taurine:2-oxoglutarate aminotransferase, encoded by IB49_17520.